Reactions with no subsystem in Saccharomyces cerevisiae S288C (part 120 of 132)
Subsystem of modelSCE_PH20 (edkerk/pcSecYeastSpecies), a genome-scale metabolic model of Saccharomyces cerevisiae S288C. It holds 21264 reactions and 874 genes.

reaction | equation | compartment | EC | gene rule | PMID
r_YKL154W_peptide_translation | 982 H2O + 491 ATP + 491 GTP + 16 Ala-tRNA(Ala) + 9 Arg-tRNA(Arg) + 9 Asn-tRNA(Asn) + 14 Asp-tRNA(Asp) + 3 Cys-tRNA(Cys) + 8 Gln-tRNA(Gln) + 17 Glu-tRNA(Glu) + 11 Gly-tRNA(Gly) + His-tRNA(His) + 22 Ile-tRNA(Ile) + 26 Leu-tRNA(Leu) + 23 Lys-tRNA(Lys) + 3 Met-tRNA(Met) + 8 Phe-tRNA(Phe) + 8 Pro-tRNA(Pro) + 24 Ser-tRNA(Ser) + 19 Thr-tRNA(Thr) + 2 Trp-tRNA(Trp) + 5 Tyr-tRNA(Tyr) + 17 Val-tRNA(Val) -> 982 H+ + 982 phosphate + 491 ADP + 491 GDP + 16 tRNA(Ala) + 9 tRNA(Arg) + 9 tRNA(Asn) + 14 tRNA(Asp) + 3 tRNA(Cys) + 8 tRNA(Gln) + 17 tRNA(Glu) + 11 tRNA(Gly) + tRNA(His) + 22 tRNA(Ile) + 26 tRNA(Leu) + 23 tRNA(Lys) + 3 tRNA(Met) + 8 tRNA(Phe) + 8 tRNA(Pro) + 24 tRNA(Ser) + 19 tRNA(Thr) + 2 tRNA(Trp) + 5 tRNA(Tyr) + 17 tRNA(Val) + YKL154W_peptide | cytoplasm | - | - | -
r_YKL210W_peptide_translation | 4102 H2O + 2051 ATP + 2051 GTP + 58 Ala-tRNA(Ala) + 33 Arg-tRNA(Arg) + 61 Asn-tRNA(Asn) + 81 Asp-tRNA(Asp) + 10 Cys-tRNA(Cys) + 34 Gln-tRNA(Gln) + 71 Glu-tRNA(Glu) + 66 Gly-tRNA(Gly) + 16 His-tRNA(His) + 58 Ile-tRNA(Ile) + 97 Leu-tRNA(Leu) + 79 Lys-tRNA(Lys) + 15 Met-tRNA(Met) + 65 Phe-tRNA(Phe) + 49 Pro-tRNA(Pro) + 73 Ser-tRNA(Ser) + 53 Thr-tRNA(Thr) + 6 Trp-tRNA(Trp) + 25 Tyr-tRNA(Tyr) + 75 Val-tRNA(Val) -> 4102 H+ + 4102 phosphate + 2051 ADP + 2051 GDP + 58 tRNA(Ala) + 33 tRNA(Arg) + 61 tRNA(Asn) + 81 tRNA(Asp) + 10 tRNA(Cys) + 34 tRNA(Gln) + 71 tRNA(Glu) + 66 tRNA(Gly) + 16 tRNA(His) + 58 tRNA(Ile) + 97 tRNA(Leu) + 79 tRNA(Lys) + 15 tRNA(Met) + 65 tRNA(Phe) + 49 tRNA(Pro) + 73 tRNA(Ser) + 53 tRNA(Thr) + 6 tRNA(Trp) + 25 tRNA(Tyr) + 75 tRNA(Val) + YKL210W_peptide | cytoplasm | - | - | -
r_YKR001C_peptide_translation | 2822 H2O + 1411 ATP + 1411 GTP + 36 Ala-tRNA(Ala) + 31 Arg-tRNA(Arg) + 31 Asn-tRNA(Asn) + 41 Asp-tRNA(Asp) + 2 Cys-tRNA(Cys) + 31 Gln-tRNA(Gln) + 53 Glu-tRNA(Glu) + 39 Gly-tRNA(Gly) + 13 His-tRNA(His) + 60 Ile-tRNA(Ile) + 70 Leu-tRNA(Leu) + 64 Lys-tRNA(Lys) + 15 Met-tRNA(Met) + 22 Phe-tRNA(Phe) + 38 Pro-tRNA(Pro) + 55 Ser-tRNA(Ser) + 40 Thr-tRNA(Thr) + Trp-tRNA(Trp) + 17 Tyr-tRNA(Tyr) + 46 Val-tRNA(Val) -> 2822 H+ + 2822 phosphate + 1411 ADP + 1411 GDP + 36 tRNA(Ala) + 31 tRNA(Arg) + 31 tRNA(Asn) + 41 tRNA(Asp) + 2 tRNA(Cys) + 31 tRNA(Gln) + 53 tRNA(Glu) + 39 tRNA(Gly) + 13 tRNA(His) + 60 tRNA(Ile) + 70 tRNA(Leu) + 64 tRNA(Lys) + 15 tRNA(Met) + 22 tRNA(Phe) + 38 tRNA(Pro) + 55 tRNA(Ser) + 40 tRNA(Thr) + tRNA(Trp) + 17 tRNA(Tyr) + 46 tRNA(Val) + YKR001C_peptide | cytoplasm | - | - | -
r_YKR068C_peptide_translation | 778 H2O + 389 ATP + 389 GTP + 7 Ala-tRNA(Ala) + 7 Arg-tRNA(Arg) + 13 Asn-tRNA(Asn) + 14 Asp-tRNA(Asp) + 6 Cys-tRNA(Cys) + 5 Gln-tRNA(Gln) + 14 Glu-tRNA(Glu) + 8 Gly-tRNA(Gly) + 2 His-tRNA(His) + 15 Ile-tRNA(Ile) + 23 Leu-tRNA(Leu) + 14 Lys-tRNA(Lys) + 7 Met-tRNA(Met) + 8 Phe-tRNA(Phe) + 5 Pro-tRNA(Pro) + 14 Ser-tRNA(Ser) + 12 Thr-tRNA(Thr) + 4 Trp-tRNA(Trp) + 5 Tyr-tRNA(Tyr) + 11 Val-tRNA(Val) -> 778 H+ + 778 phosphate + 389 ADP + 389 GDP + 7 tRNA(Ala) + 7 tRNA(Arg) + 13 tRNA(Asn) + 14 tRNA(Asp) + 6 tRNA(Cys) + 5 tRNA(Gln) + 14 tRNA(Glu) + 8 tRNA(Gly) + 2 tRNA(His) + 15 tRNA(Ile) + 23 tRNA(Leu) + 14 tRNA(Lys) + 7 tRNA(Met) + 8 tRNA(Phe) + 5 tRNA(Pro) + 14 tRNA(Ser) + 12 tRNA(Thr) + 4 tRNA(Trp) + 5 tRNA(Tyr) + 11 tRNA(Val) + YKR068C_peptide | cytoplasm | - | - | -
r_YLR066W_peptide_translation | 742 H2O + 371 ATP + 371 GTP + 6 Ala-tRNA(Ala) + 5 Arg-tRNA(Arg) + 18 Asn-tRNA(Asn) + 11 Asp-tRNA(Asp) + 7 Gln-tRNA(Gln) + 8 Glu-tRNA(Glu) + 8 Gly-tRNA(Gly) + His-tRNA(His) + 12 Ile-tRNA(Ile) + 12 Leu-tRNA(Leu) + 16 Lys-tRNA(Lys) + 6 Met-tRNA(Met) + 13 Phe-tRNA(Phe) + 3 Pro-tRNA(Pro) + 14 Ser-tRNA(Ser) + 13 Thr-tRNA(Thr) + 5 Trp-tRNA(Trp) + 8 Tyr-tRNA(Tyr) + 19 Val-tRNA(Val) -> 742 H+ + 742 phosphate + 371 ADP + 371 GDP + 6 tRNA(Ala) + 5 tRNA(Arg) + 18 tRNA(Asn) + 11 tRNA(Asp) + 7 tRNA(Gln) + 8 tRNA(Glu) + 8 tRNA(Gly) + tRNA(His) + 12 tRNA(Ile) + 12 tRNA(Leu) + 16 tRNA(Lys) + 6 tRNA(Met) + 13 tRNA(Phe) + 3 tRNA(Pro) + 14 tRNA(Ser) + 13 tRNA(Thr) + 5 tRNA(Trp) + 8 tRNA(Tyr) + 19 tRNA(Val) + YLR066W_peptide | cytoplasm | - | - | -
r_YLR078C_peptide_translation | 982 H2O + 491 ATP + 491 GTP + 15 Ala-tRNA(Ala) + 10 Arg-tRNA(Arg) + 20 Asn-tRNA(Asn) + 10 Asp-tRNA(Asp) + 18 Gln-tRNA(Gln) + 16 Glu-tRNA(Glu) + 16 Gly-tRNA(Gly) + 4 His-tRNA(His) + 14 Ile-tRNA(Ile) + 26 Leu-tRNA(Leu) + 19 Lys-tRNA(Lys) + 6 Met-tRNA(Met) + 10 Phe-tRNA(Phe) + 4 Pro-tRNA(Pro) + 21 Ser-tRNA(Ser) + 13 Thr-tRNA(Thr) + 2 Trp-tRNA(Trp) + 8 Tyr-tRNA(Tyr) + 13 Val-tRNA(Val) -> 982 H+ + 982 phosphate + 491 ADP + 491 GDP + 15 tRNA(Ala) + 10 tRNA(Arg) + 20 tRNA(Asn) + 10 tRNA(Asp) + 18 tRNA(Gln) + 16 tRNA(Glu) + 16 tRNA(Gly) + 4 tRNA(His) + 14 tRNA(Ile) + 26 tRNA(Leu) + 19 tRNA(Lys) + 6 tRNA(Met) + 10 tRNA(Phe) + 4 tRNA(Pro) + 21 tRNA(Ser) + 13 tRNA(Thr) + 2 tRNA(Trp) + 8 tRNA(Tyr) + 13 tRNA(Val) + YLR078C_peptide | cytoplasm | - | - | -
r_YLR088W_peptide_translation | 2462 H2O + 1231 ATP + 1231 GTP + 41 Ala-tRNA(Ala) + 23 Arg-tRNA(Arg) + 32 Asn-tRNA(Asn) + 19 Asp-tRNA(Asp) + 6 Cys-tRNA(Cys) + 16 Gln-tRNA(Gln) + 36 Glu-tRNA(Glu) + 31 Gly-tRNA(Gly) + 13 His-tRNA(His) + 48 Ile-tRNA(Ile) + 78 Leu-tRNA(Leu) + 23 Lys-tRNA(Lys) + 20 Met-tRNA(Met) + 40 Phe-tRNA(Phe) + 24 Pro-tRNA(Pro) + 66 Ser-tRNA(Ser) + 27 Thr-tRNA(Thr) + 15 Trp-tRNA(Trp) + 18 Tyr-tRNA(Tyr) + 39 Val-tRNA(Val) -> 2462 H+ + 2462 phosphate + 1231 ADP + 1231 GDP + 41 tRNA(Ala) + 23 tRNA(Arg) + 32 tRNA(Asn) + 19 tRNA(Asp) + 6 tRNA(Cys) + 16 tRNA(Gln) + 36 tRNA(Glu) + 31 tRNA(Gly) + 13 tRNA(His) + 48 tRNA(Ile) + 78 tRNA(Leu) + 23 tRNA(Lys) + 20 tRNA(Met) + 40 tRNA(Phe) + 24 tRNA(Pro) + 66 tRNA(Ser) + 27 tRNA(Thr) + 15 tRNA(Trp) + 18 tRNA(Tyr) + 39 tRNA(Val) + YLR088W_peptide | cytoplasm | - | - | -
r_YLR166C_peptide_translation | 3490 H2O + 1745 ATP + 1745 GTP + 29 Ala-tRNA(Ala) + 26 Arg-tRNA(Arg) + 73 Asn-tRNA(Asn) + 51 Asp-tRNA(Asp) + 4 Cys-tRNA(Cys) + 37 Gln-tRNA(Gln) + 62 Glu-tRNA(Glu) + 21 Gly-tRNA(Gly) + 17 His-tRNA(His) + 79 Ile-tRNA(Ile) + 108 Leu-tRNA(Leu) + 75 Lys-tRNA(Lys) + 16 Met-tRNA(Met) + 47 Phe-tRNA(Phe) + 16 Pro-tRNA(Pro) + 79 Ser-tRNA(Ser) + 51 Thr-tRNA(Thr) + 5 Trp-tRNA(Trp) + 25 Tyr-tRNA(Tyr) + 51 Val-tRNA(Val) -> 3490 H+ + 3490 phosphate + 1745 ADP + 1745 GDP + 29 tRNA(Ala) + 26 tRNA(Arg) + 73 tRNA(Asn) + 51 tRNA(Asp) + 4 tRNA(Cys) + 37 tRNA(Gln) + 62 tRNA(Glu) + 21 tRNA(Gly) + 17 tRNA(His) + 79 tRNA(Ile) + 108 tRNA(Leu) + 75 tRNA(Lys) + 16 tRNA(Met) + 47 tRNA(Phe) + 16 tRNA(Pro) + 79 tRNA(Ser) + 51 tRNA(Thr) + 5 tRNA(Trp) + 25 tRNA(Tyr) + 51 tRNA(Val) + YLR166C_peptide | cytoplasm | - | - | -
r_YLR170C_peptide_translation | 630 H2O + 315 ATP + 315 GTP + 6 Ala-tRNA(Ala) + 7 Arg-tRNA(Arg) + 8 Asn-tRNA(Asn) + 10 Asp-tRNA(Asp) + 3 Cys-tRNA(Cys) + 2 Gln-tRNA(Gln) + 11 Glu-tRNA(Glu) + 5 Gly-tRNA(Gly) + 4 His-tRNA(His) + 13 Ile-tRNA(Ile) + 16 Leu-tRNA(Leu) + 13 Lys-tRNA(Lys) + 10 Met-tRNA(Met) + 5 Phe-tRNA(Phe) + 3 Pro-tRNA(Pro) + 9 Ser-tRNA(Ser) + 10 Thr-tRNA(Thr) + Trp-tRNA(Trp) + 8 Tyr-tRNA(Tyr) + 13 Val-tRNA(Val) -> 630 H+ + 630 phosphate + 315 ADP + 315 GDP + 6 tRNA(Ala) + 7 tRNA(Arg) + 8 tRNA(Asn) + 10 tRNA(Asp) + 3 tRNA(Cys) + 2 tRNA(Gln) + 11 tRNA(Glu) + 5 tRNA(Gly) + 4 tRNA(His) + 13 tRNA(Ile) + 16 tRNA(Leu) + 13 tRNA(Lys) + 10 tRNA(Met) + 5 tRNA(Phe) + 3 tRNA(Pro) + 9 tRNA(Ser) + 10 tRNA(Thr) + tRNA(Trp) + 8 tRNA(Tyr) + 13 tRNA(Val) + YLR170C_peptide | cytoplasm | - | - | -
r_YLR207W_peptide_translation | 3338 H2O + 1669 ATP + 1669 GTP + 70 Ala-tRNA(Ala) + 41 Arg-tRNA(Arg) + 54 Asn-tRNA(Asn) + 42 Asp-tRNA(Asp) + 7 Cys-tRNA(Cys) + 53 Gln-tRNA(Gln) + 50 Glu-tRNA(Glu) + 44 Gly-tRNA(Gly) + 22 His-tRNA(His) + 51 Ile-tRNA(Ile) + 74 Leu-tRNA(Leu) + 41 Lys-tRNA(Lys) + 25 Met-tRNA(Met) + 35 Phe-tRNA(Phe) + 30 Pro-tRNA(Pro) + 58 Ser-tRNA(Ser) + 39 Thr-tRNA(Thr) + 13 Trp-tRNA(Trp) + 49 Tyr-tRNA(Tyr) + 36 Val-tRNA(Val) -> 3338 H+ + 3338 phosphate + 1669 ADP + 1669 GDP + 70 tRNA(Ala) + 41 tRNA(Arg) + 54 tRNA(Asn) + 42 tRNA(Asp) + 7 tRNA(Cys) + 53 tRNA(Gln) + 50 tRNA(Glu) + 44 tRNA(Gly) + 22 tRNA(His) + 51 tRNA(Ile) + 74 tRNA(Leu) + 41 tRNA(Lys) + 25 tRNA(Met) + 35 tRNA(Phe) + 30 tRNA(Pro) + 58 tRNA(Ser) + 39 tRNA(Thr) + 13 tRNA(Trp) + 49 tRNA(Tyr) + 36 tRNA(Val) + YLR207W_peptide | cytoplasm | - | - | -
r_YLR208W_peptide_translation | 1194 H2O + 597 ATP + 597 GTP + 23 Ala-tRNA(Ala) + 8 Arg-tRNA(Arg) + 13 Asn-tRNA(Asn) + 17 Asp-tRNA(Asp) + 3 Cys-tRNA(Cys) + 7 Gln-tRNA(Gln) + 23 Glu-tRNA(Glu) + 22 Gly-tRNA(Gly) + 12 His-tRNA(His) + 16 Ile-tRNA(Ile) + 24 Leu-tRNA(Leu) + 20 Lys-tRNA(Lys) + 2 Met-tRNA(Met) + 5 Phe-tRNA(Phe) + 10 Pro-tRNA(Pro) + 26 Ser-tRNA(Ser) + 18 Thr-tRNA(Thr) + 15 Trp-tRNA(Trp) + 7 Tyr-tRNA(Tyr) + 27 Val-tRNA(Val) -> 1194 H+ + 1194 phosphate + 597 ADP + 597 GDP + 23 tRNA(Ala) + 8 tRNA(Arg) + 13 tRNA(Asn) + 17 tRNA(Asp) + 3 tRNA(Cys) + 7 tRNA(Gln) + 23 tRNA(Glu) + 22 tRNA(Gly) + 12 tRNA(His) + 16 tRNA(Ile) + 24 tRNA(Leu) + 20 tRNA(Lys) + 2 tRNA(Met) + 5 tRNA(Phe) + 10 tRNA(Pro) + 26 tRNA(Ser) + 18 tRNA(Thr) + 15 tRNA(Trp) + 7 tRNA(Tyr) + 27 tRNA(Val) + YLR208W_peptide | cytoplasm | - | - | -
r_YLR292C_peptide_translation | 778 H2O + 389 ATP + 389 GTP + 20 Ala-tRNA(Ala) + 9 Arg-tRNA(Arg) + 12 Asn-tRNA(Asn) + 8 Asp-tRNA(Asp) + 3 Cys-tRNA(Cys) + 9 Gln-tRNA(Gln) + 17 Glu-tRNA(Glu) + 8 Gly-tRNA(Gly) + 2 His-tRNA(His) + 11 Ile-tRNA(Ile) + 32 Leu-tRNA(Leu) + 13 Lys-tRNA(Lys) + 7 Met-tRNA(Met) + 6 Phe-tRNA(Phe) + 7 Pro-tRNA(Pro) + 8 Ser-tRNA(Ser) + 11 Thr-tRNA(Thr) + 2 Trp-tRNA(Trp) + 2 Tyr-tRNA(Tyr) + 7 Val-tRNA(Val) -> 778 H+ + 778 phosphate + 389 ADP + 389 GDP + 20 tRNA(Ala) + 9 tRNA(Arg) + 12 tRNA(Asn) + 8 tRNA(Asp) + 3 tRNA(Cys) + 9 tRNA(Gln) + 17 tRNA(Glu) + 8 tRNA(Gly) + 2 tRNA(His) + 11 tRNA(Ile) + 32 tRNA(Leu) + 13 tRNA(Lys) + 7 tRNA(Met) + 6 tRNA(Phe) + 7 tRNA(Pro) + 8 tRNA(Ser) + 11 tRNA(Thr) + 2 tRNA(Trp) + 2 tRNA(Tyr) + 7 tRNA(Val) + YLR292C_peptide | cytoplasm | - | - | -
r_YLR378C_peptide_translation | 1926 H2O + 963 ATP + 963 GTP + 34 Ala-tRNA(Ala) + 19 Arg-tRNA(Arg) + 13 Asn-tRNA(Asn) + 11 Asp-tRNA(Asp) + 3 Cys-tRNA(Cys) + 23 Gln-tRNA(Gln) + 19 Glu-tRNA(Glu) + 40 Gly-tRNA(Gly) + His-tRNA(His) + 47 Ile-tRNA(Ile) + 66 Leu-tRNA(Leu) + 22 Lys-tRNA(Lys) + 15 Met-tRNA(Met) + 29 Phe-tRNA(Phe) + 24 Pro-tRNA(Pro) + 36 Ser-tRNA(Ser) + 30 Thr-tRNA(Thr) + 5 Trp-tRNA(Trp) + 18 Tyr-tRNA(Tyr) + 26 Val-tRNA(Val) -> 1926 H+ + 1926 phosphate + 963 ADP + 963 GDP + 34 tRNA(Ala) + 19 tRNA(Arg) + 13 tRNA(Asn) + 11 tRNA(Asp) + 3 tRNA(Cys) + 23 tRNA(Gln) + 19 tRNA(Glu) + 40 tRNA(Gly) + tRNA(His) + 47 tRNA(Ile) + 66 tRNA(Leu) + 22 tRNA(Lys) + 15 tRNA(Met) + 29 tRNA(Phe) + 24 tRNA(Pro) + 36 tRNA(Ser) + 30 tRNA(Thr) + 5 tRNA(Trp) + 18 tRNA(Tyr) + 26 tRNA(Val) + YLR378C_peptide | cytoplasm | - | - | -
r_YLR459W_peptide_translation | 1582 H2O + 791 ATP + 791 GTP + 23 Ala-tRNA(Ala) + 10 Arg-tRNA(Arg) + 16 Asn-tRNA(Asn) + 8 Asp-tRNA(Asp) + 4 Cys-tRNA(Cys) + 12 Gln-tRNA(Gln) + 7 Glu-tRNA(Glu) + 18 Gly-tRNA(Gly) + 6 His-tRNA(His) + 44 Ile-tRNA(Ile) + 66 Leu-tRNA(Leu) + 12 Lys-tRNA(Lys) + 6 Met-tRNA(Met) + 37 Phe-tRNA(Phe) + 19 Pro-tRNA(Pro) + 39 Ser-tRNA(Ser) + 15 Thr-tRNA(Thr) + 8 Trp-tRNA(Trp) + 20 Tyr-tRNA(Tyr) + 25 Val-tRNA(Val) -> 1582 H+ + 1582 phosphate + 791 ADP + 791 GDP + 23 tRNA(Ala) + 10 tRNA(Arg) + 16 tRNA(Asn) + 8 tRNA(Asp) + 4 tRNA(Cys) + 12 tRNA(Gln) + 7 tRNA(Glu) + 18 tRNA(Gly) + 6 tRNA(His) + 44 tRNA(Ile) + 66 tRNA(Leu) + 12 tRNA(Lys) + 6 tRNA(Met) + 37 tRNA(Phe) + 19 tRNA(Pro) + 39 tRNA(Ser) + 15 tRNA(Thr) + 8 tRNA(Trp) + 20 tRNA(Tyr) + 25 tRNA(Val) + YLR459W_peptide | cytoplasm | - | - | -
r_YML012W_peptide_translation | 850 H2O + 425 ATP + 425 GTP + 13 Ala-tRNA(Ala) + 18 Arg-tRNA(Arg) + 11 Asn-tRNA(Asn) + 15 Asp-tRNA(Asp) + 2 Cys-tRNA(Cys) + 9 Gln-tRNA(Gln) + 17 Glu-tRNA(Glu) + 10 Gly-tRNA(Gly) + 3 His-tRNA(His) + 15 Ile-tRNA(Ile) + 20 Leu-tRNA(Leu) + 9 Lys-tRNA(Lys) + 2 Met-tRNA(Met) + 9 Phe-tRNA(Phe) + 3 Pro-tRNA(Pro) + 15 Ser-tRNA(Ser) + 11 Thr-tRNA(Thr) + 3 Trp-tRNA(Trp) + 5 Tyr-tRNA(Tyr) + 22 Val-tRNA(Val) -> 850 H+ + 850 phosphate + 425 ADP + 425 GDP + 13 tRNA(Ala) + 18 tRNA(Arg) + 11 tRNA(Asn) + 15 tRNA(Asp) + 2 tRNA(Cys) + 9 tRNA(Gln) + 17 tRNA(Glu) + 10 tRNA(Gly) + 3 tRNA(His) + 15 tRNA(Ile) + 20 tRNA(Leu) + 9 tRNA(Lys) + 2 tRNA(Met) + 9 tRNA(Phe) + 3 tRNA(Pro) + 15 tRNA(Ser) + 11 tRNA(Thr) + 3 tRNA(Trp) + 5 tRNA(Tyr) + 22 tRNA(Val) + YML012W_peptide | cytoplasm | - | - | -
r_YML013W_peptide_translation | 2342 H2O + 1171 ATP + 1171 GTP + 28 Ala-tRNA(Ala) + 25 Arg-tRNA(Arg) + 29 Asn-tRNA(Asn) + 34 Asp-tRNA(Asp) + 6 Cys-tRNA(Cys) + 22 Gln-tRNA(Gln) + 53 Glu-tRNA(Glu) + 23 Gly-tRNA(Gly) + 14 His-tRNA(His) + 33 Ile-tRNA(Ile) + 74 Leu-tRNA(Leu) + 42 Lys-tRNA(Lys) + 12 Met-tRNA(Met) + 30 Phe-tRNA(Phe) + 34 Pro-tRNA(Pro) + 40 Ser-tRNA(Ser) + 38 Thr-tRNA(Thr) + 7 Trp-tRNA(Trp) + 12 Tyr-tRNA(Tyr) + 29 Val-tRNA(Val) -> 2342 H+ + 2342 phosphate + 1171 ADP + 1171 GDP + 28 tRNA(Ala) + 25 tRNA(Arg) + 29 tRNA(Asn) + 34 tRNA(Asp) + 6 tRNA(Cys) + 22 tRNA(Gln) + 53 tRNA(Glu) + 23 tRNA(Gly) + 14 tRNA(His) + 33 tRNA(Ile) + 74 tRNA(Leu) + 42 tRNA(Lys) + 12 tRNA(Met) + 30 tRNA(Phe) + 34 tRNA(Pro) + 40 tRNA(Ser) + 38 tRNA(Thr) + 7 tRNA(Trp) + 12 tRNA(Tyr) + 29 tRNA(Val) + YML013W_peptide | cytoplasm | - | - | -
r_YML019W_peptide_translation | 1334 H2O + 667 ATP + 667 GTP + 17 Ala-tRNA(Ala) + 6 Arg-tRNA(Arg) + 17 Asn-tRNA(Asn) + 11 Asp-tRNA(Asp) + 7 Cys-tRNA(Cys) + 14 Gln-tRNA(Gln) + 10 Glu-tRNA(Glu) + 14 Gly-tRNA(Gly) + 5 His-tRNA(His) + 31 Ile-tRNA(Ile) + 32 Leu-tRNA(Leu) + 20 Lys-tRNA(Lys) + 11 Met-tRNA(Met) + 27 Phe-tRNA(Phe) + 16 Pro-tRNA(Pro) + 28 Ser-tRNA(Ser) + 15 Thr-tRNA(Thr) + 5 Trp-tRNA(Trp) + 18 Tyr-tRNA(Tyr) + 29 Val-tRNA(Val) -> 1334 H+ + 1334 phosphate + 667 ADP + 667 GDP + 17 tRNA(Ala) + 6 tRNA(Arg) + 17 tRNA(Asn) + 11 tRNA(Asp) + 7 tRNA(Cys) + 14 tRNA(Gln) + 10 tRNA(Glu) + 14 tRNA(Gly) + 5 tRNA(His) + 31 tRNA(Ile) + 32 tRNA(Leu) + 20 tRNA(Lys) + 11 tRNA(Met) + 27 tRNA(Phe) + 16 tRNA(Pro) + 28 tRNA(Ser) + 15 tRNA(Thr) + 5 tRNA(Trp) + 18 tRNA(Tyr) + 29 tRNA(Val) + YML019W_peptide | cytoplasm | - | - | -
r_YML029W_peptide_translation | 3358 H2O + 1679 ATP + 1679 GTP + 33 Ala-tRNA(Ala) + 37 Arg-tRNA(Arg) + 61 Asn-tRNA(Asn) + 50 Asp-tRNA(Asp) + 8 Cys-tRNA(Cys) + 37 Gln-tRNA(Gln) + 65 Glu-tRNA(Glu) + 29 Gly-tRNA(Gly) + 19 His-tRNA(His) + 70 Ile-tRNA(Ile) + 89 Leu-tRNA(Leu) + 41 Lys-tRNA(Lys) + 12 Met-tRNA(Met) + 44 Phe-tRNA(Phe) + 46 Pro-tRNA(Pro) + 68 Ser-tRNA(Ser) + 44 Thr-tRNA(Thr) + 10 Trp-tRNA(Trp) + 34 Tyr-tRNA(Tyr) + 42 Val-tRNA(Val) -> 3358 H+ + 3358 phosphate + 1679 ADP + 1679 GDP + 33 tRNA(Ala) + 37 tRNA(Arg) + 61 tRNA(Asn) + 50 tRNA(Asp) + 8 tRNA(Cys) + 37 tRNA(Gln) + 65 tRNA(Glu) + 29 tRNA(Gly) + 19 tRNA(His) + 70 tRNA(Ile) + 89 tRNA(Leu) + 41 tRNA(Lys) + 12 tRNA(Met) + 44 tRNA(Phe) + 46 tRNA(Pro) + 68 tRNA(Ser) + 44 tRNA(Thr) + 10 tRNA(Trp) + 34 tRNA(Tyr) + 42 tRNA(Val) + YML029W_peptide | cytoplasm | - | - | -
r_YML055W_peptide_translation | 718 H2O + 359 ATP + 359 GTP + 11 Ala-tRNA(Ala) + 6 Arg-tRNA(Arg) + 10 Asn-tRNA(Asn) + 6 Asp-tRNA(Asp) + 6 Gln-tRNA(Gln) + 16 Glu-tRNA(Glu) + 8 Gly-tRNA(Gly) + His-tRNA(His) + 7 Ile-tRNA(Ile) + 21 Leu-tRNA(Leu) + 22 Lys-tRNA(Lys) + 2 Met-tRNA(Met) + 12 Phe-tRNA(Phe) + 4 Pro-tRNA(Pro) + 12 Ser-tRNA(Ser) + 5 Thr-tRNA(Thr) + 2 Trp-tRNA(Trp) + 13 Tyr-tRNA(Tyr) + 15 Val-tRNA(Val) -> 718 H+ + 718 phosphate + 359 ADP + 359 GDP + 11 tRNA(Ala) + 6 tRNA(Arg) + 10 tRNA(Asn) + 6 tRNA(Asp) + 6 tRNA(Gln) + 16 tRNA(Glu) + 8 tRNA(Gly) + tRNA(His) + 7 tRNA(Ile) + 21 tRNA(Leu) + 22 tRNA(Lys) + 2 tRNA(Met) + 12 tRNA(Phe) + 4 tRNA(Pro) + 12 tRNA(Ser) + 5 tRNA(Thr) + 2 tRNA(Trp) + 13 tRNA(Tyr) + 15 tRNA(Val) + YML055W_peptide | cytoplasm | - | - | -
r_YML077W_peptide_translation | 642 H2O + 321 ATP + 321 GTP + 6 Ala-tRNA(Ala) + 8 Arg-tRNA(Arg) + 12 Asn-tRNA(Asn) + 6 Asp-tRNA(Asp) + 3 Cys-tRNA(Cys) + 8 Gln-tRNA(Gln) + 7 Glu-tRNA(Glu) + 8 Gly-tRNA(Gly) + 3 His-tRNA(His) + 12 Ile-tRNA(Ile) + 13 Leu-tRNA(Leu) + 9 Lys-tRNA(Lys) + 5 Met-tRNA(Met) + 9 Phe-tRNA(Phe) + 2 Pro-tRNA(Pro) + 19 Ser-tRNA(Ser) + 9 Thr-tRNA(Thr) + 3 Trp-tRNA(Trp) + 10 Tyr-tRNA(Tyr) + 8 Val-tRNA(Val) -> 642 H+ + 642 phosphate + 321 ADP + 321 GDP + 6 tRNA(Ala) + 8 tRNA(Arg) + 12 tRNA(Asn) + 6 tRNA(Asp) + 3 tRNA(Cys) + 8 tRNA(Gln) + 7 tRNA(Glu) + 8 tRNA(Gly) + 3 tRNA(His) + 12 tRNA(Ile) + 13 tRNA(Leu) + 9 tRNA(Lys) + 5 tRNA(Met) + 9 tRNA(Phe) + 2 tRNA(Pro) + 19 tRNA(Ser) + 9 tRNA(Thr) + 3 tRNA(Trp) + 10 tRNA(Tyr) + 8 tRNA(Val) + YML077W_peptide | cytoplasm | - | - | -
r_YML105C_peptide_translation | 1098 H2O + 549 ATP + 549 GTP + 13 Ala-tRNA(Ala) + 17 Arg-tRNA(Arg) + 18 Asn-tRNA(Asn) + 14 Asp-tRNA(Asp) + 3 Cys-tRNA(Cys) + 7 Gln-tRNA(Gln) + 25 Glu-tRNA(Glu) + 15 Gly-tRNA(Gly) + 5 His-tRNA(His) + 17 Ile-tRNA(Ile) + 19 Leu-tRNA(Leu) + 29 Lys-tRNA(Lys) + 9 Met-tRNA(Met) + 14 Phe-tRNA(Phe) + 23 Pro-tRNA(Pro) + 14 Ser-tRNA(Ser) + 11 Thr-tRNA(Thr) + 6 Tyr-tRNA(Tyr) + 15 Val-tRNA(Val) -> 1098 H+ + 1098 phosphate + 549 ADP + 549 GDP + 13 tRNA(Ala) + 17 tRNA(Arg) + 18 tRNA(Asn) + 14 tRNA(Asp) + 3 tRNA(Cys) + 7 tRNA(Gln) + 25 tRNA(Glu) + 15 tRNA(Gly) + 5 tRNA(His) + 17 tRNA(Ile) + 19 tRNA(Leu) + 29 tRNA(Lys) + 9 tRNA(Met) + 14 tRNA(Phe) + 23 tRNA(Pro) + 14 tRNA(Ser) + 11 tRNA(Thr) + 6 tRNA(Tyr) + 15 tRNA(Val) + YML105C_peptide | cytoplasm | - | - | -
r_YML115C_peptide_translation | 2146 H2O + 1073 ATP + 1073 GTP + 29 Ala-tRNA(Ala) + 27 Arg-tRNA(Arg) + 26 Asn-tRNA(Asn) + 42 Asp-tRNA(Asp) + 3 Cys-tRNA(Cys) + 21 Gln-tRNA(Gln) + 36 Glu-tRNA(Glu) + 34 Gly-tRNA(Gly) + 14 His-tRNA(His) + 33 Ile-tRNA(Ile) + 51 Leu-tRNA(Leu) + 31 Lys-tRNA(Lys) + 14 Met-tRNA(Met) + 25 Phe-tRNA(Phe) + 23 Pro-tRNA(Pro) + 43 Ser-tRNA(Ser) + 22 Thr-tRNA(Thr) + 7 Trp-tRNA(Trp) + 26 Tyr-tRNA(Tyr) + 29 Val-tRNA(Val) -> 2146 H+ + 2146 phosphate + 1073 ADP + 1073 GDP + 29 tRNA(Ala) + 27 tRNA(Arg) + 26 tRNA(Asn) + 42 tRNA(Asp) + 3 tRNA(Cys) + 21 tRNA(Gln) + 36 tRNA(Glu) + 34 tRNA(Gly) + 14 tRNA(His) + 33 tRNA(Ile) + 51 tRNA(Leu) + 31 tRNA(Lys) + 14 tRNA(Met) + 25 tRNA(Phe) + 23 tRNA(Pro) + 43 tRNA(Ser) + 22 tRNA(Thr) + 7 tRNA(Trp) + 26 tRNA(Tyr) + 29 tRNA(Val) + YML115C_peptide | cytoplasm | - | - | -
r_YMR022W_peptide_translation | 666 H2O + 333 ATP + 333 GTP + 7 Ala-tRNA(Ala) + 5 Arg-tRNA(Arg) + 9 Asn-tRNA(Asn) + 9 Asp-tRNA(Asp) + 3 Cys-tRNA(Cys) + 6 Gln-tRNA(Gln) + 12 Glu-tRNA(Glu) + 8 Gly-tRNA(Gly) + 2 His-tRNA(His) + 14 Ile-tRNA(Ile) + 18 Leu-tRNA(Leu) + 11 Lys-tRNA(Lys) + 5 Met-tRNA(Met) + 6 Phe-tRNA(Phe) + 18 Pro-tRNA(Pro) + 15 Ser-tRNA(Ser) + 4 Thr-tRNA(Thr) + 3 Trp-tRNA(Trp) + 4 Tyr-tRNA(Tyr) + 7 Val-tRNA(Val) -> 666 H+ + 666 phosphate + 333 ADP + 333 GDP + 7 tRNA(Ala) + 5 tRNA(Arg) + 9 tRNA(Asn) + 9 tRNA(Asp) + 3 tRNA(Cys) + 6 tRNA(Gln) + 12 tRNA(Glu) + 8 tRNA(Gly) + 2 tRNA(His) + 14 tRNA(Ile) + 18 tRNA(Leu) + 11 tRNA(Lys) + 5 tRNA(Met) + 6 tRNA(Phe) + 18 tRNA(Pro) + 15 tRNA(Ser) + 4 tRNA(Thr) + 3 tRNA(Trp) + 4 tRNA(Tyr) + 7 tRNA(Val) + YMR022W_peptide | cytoplasm | - | - | -
r_YMR149W_peptide_translation | 1150 H2O + 575 ATP + 575 GTP + 24 Ala-tRNA(Ala) + 8 Arg-tRNA(Arg) + 13 Asn-tRNA(Asn) + 10 Asp-tRNA(Asp) + 2 Cys-tRNA(Cys) + 7 Gln-tRNA(Gln) + 16 Glu-tRNA(Glu) + 13 Gly-tRNA(Gly) + 5 His-tRNA(His) + 29 Ile-tRNA(Ile) + 31 Leu-tRNA(Leu) + 17 Lys-tRNA(Lys) + 5 Met-tRNA(Met) + 22 Phe-tRNA(Phe) + 15 Pro-tRNA(Pro) + 21 Ser-tRNA(Ser) + 20 Thr-tRNA(Thr) + Trp-tRNA(Trp) + 7 Tyr-tRNA(Tyr) + 21 Val-tRNA(Val) -> 1150 H+ + 1150 phosphate + 575 ADP + 575 GDP + 24 tRNA(Ala) + 8 tRNA(Arg) + 13 tRNA(Asn) + 10 tRNA(Asp) + 2 tRNA(Cys) + 7 tRNA(Gln) + 16 tRNA(Glu) + 13 tRNA(Gly) + 5 tRNA(His) + 29 tRNA(Ile) + 31 tRNA(Leu) + 17 tRNA(Lys) + 5 tRNA(Met) + 22 tRNA(Phe) + 15 tRNA(Pro) + 21 tRNA(Ser) + 20 tRNA(Thr) + tRNA(Trp) + 7 tRNA(Tyr) + 21 tRNA(Val) + YMR149W_peptide | cytoplasm | - | - | -
r_YMR264W_peptide_translation | 818 H2O + 409 ATP + 409 GTP + 13 Ala-tRNA(Ala) + 14 Arg-tRNA(Arg) + 16 Asn-tRNA(Asn) + 11 Asp-tRNA(Asp) + Cys-tRNA(Cys) + 11 Gln-tRNA(Gln) + 15 Glu-tRNA(Glu) + 14 Gly-tRNA(Gly) + 5 His-tRNA(His) + 6 Ile-tRNA(Ile) + 23 Leu-tRNA(Leu) + 10 Lys-tRNA(Lys) + 6 Met-tRNA(Met) + 10 Phe-tRNA(Phe) + 10 Pro-tRNA(Pro) + 13 Ser-tRNA(Ser) + 11 Thr-tRNA(Thr) + Trp-tRNA(Trp) + 2 Tyr-tRNA(Tyr) + 12 Val-tRNA(Val) -> 818 H+ + 818 phosphate + 409 ADP + 409 GDP + 13 tRNA(Ala) + 14 tRNA(Arg) + 16 tRNA(Asn) + 11 tRNA(Asp) + tRNA(Cys) + 11 tRNA(Gln) + 15 tRNA(Glu) + 14 tRNA(Gly) + 5 tRNA(His) + 6 tRNA(Ile) + 23 tRNA(Leu) + 10 tRNA(Lys) + 6 tRNA(Met) + 10 tRNA(Phe) + 10 tRNA(Pro) + 13 tRNA(Ser) + 11 tRNA(Thr) + tRNA(Trp) + 2 tRNA(Tyr) + 12 tRNA(Val) + YMR264W_peptide | cytoplasm | - | - | -
r_YMR276W_peptide_translation | 1498 H2O + 749 ATP + 749 GTP + 50 Ala-tRNA(Ala) + 13 Arg-tRNA(Arg) + 36 Asn-tRNA(Asn) + 20 Asp-tRNA(Asp) + 27 Gln-tRNA(Gln) + 13 Glu-tRNA(Glu) + 33 Gly-tRNA(Gly) + 5 His-tRNA(His) + 10 Ile-tRNA(Ile) + 27 Leu-tRNA(Leu) + 8 Lys-tRNA(Lys) + 23 Met-tRNA(Met) + 15 Phe-tRNA(Phe) + 27 Pro-tRNA(Pro) + 32 Ser-tRNA(Ser) + 18 Thr-tRNA(Thr) + Trp-tRNA(Trp) + 5 Tyr-tRNA(Tyr) + 11 Val-tRNA(Val) -> 1498 H+ + 1498 phosphate + 749 ADP + 749 GDP + 50 tRNA(Ala) + 13 tRNA(Arg) + 36 tRNA(Asn) + 20 tRNA(Asp) + 27 tRNA(Gln) + 13 tRNA(Glu) + 33 tRNA(Gly) + 5 tRNA(His) + 10 tRNA(Ile) + 27 tRNA(Leu) + 8 tRNA(Lys) + 23 tRNA(Met) + 15 tRNA(Phe) + 27 tRNA(Pro) + 32 tRNA(Ser) + 18 tRNA(Thr) + tRNA(Trp) + 5 tRNA(Tyr) + 11 tRNA(Val) + YMR276W_peptide | cytoplasm | - | - | -
r_YNL064C_peptide_translation | 1642 H2O + 821 ATP + 821 GTP + 30 Ala-tRNA(Ala) + 19 Arg-tRNA(Arg) + 10 Asn-tRNA(Asn) + 28 Asp-tRNA(Asp) + 11 Cys-tRNA(Cys) + 14 Gln-tRNA(Gln) + 37 Glu-tRNA(Glu) + 50 Gly-tRNA(Gly) + 7 His-tRNA(His) + 28 Ile-tRNA(Ile) + 20 Leu-tRNA(Leu) + 41 Lys-tRNA(Lys) + 7 Met-tRNA(Met) + 19 Phe-tRNA(Phe) + 23 Pro-tRNA(Pro) + 16 Ser-tRNA(Ser) + 13 Thr-tRNA(Thr) + Trp-tRNA(Trp) + 11 Tyr-tRNA(Tyr) + 25 Val-tRNA(Val) -> 1642 H+ + 1642 phosphate + 821 ADP + 821 GDP + 30 tRNA(Ala) + 19 tRNA(Arg) + 10 tRNA(Asn) + 28 tRNA(Asp) + 11 tRNA(Cys) + 14 tRNA(Gln) + 37 tRNA(Glu) + 50 tRNA(Gly) + 7 tRNA(His) + 28 tRNA(Ile) + 20 tRNA(Leu) + 41 tRNA(Lys) + 7 tRNA(Met) + 19 tRNA(Phe) + 23 tRNA(Pro) + 16 tRNA(Ser) + 13 tRNA(Thr) + tRNA(Trp) + 11 tRNA(Tyr) + 25 tRNA(Val) + YNL064C_peptide | cytoplasm | - | - | -
r_YNL287W_peptide_translation | 3746 H2O + 1873 ATP + 1873 GTP + 63 Ala-tRNA(Ala) + 35 Arg-tRNA(Arg) + 58 Asn-tRNA(Asn) + 59 Asp-tRNA(Asp) + 11 Cys-tRNA(Cys) + 35 Gln-tRNA(Gln) + 69 Glu-tRNA(Glu) + 25 Gly-tRNA(Gly) + 14 His-tRNA(His) + 68 Ile-tRNA(Ile) + 111 Leu-tRNA(Leu) + 59 Lys-tRNA(Lys) + 13 Met-tRNA(Met) + 49 Phe-tRNA(Phe) + 34 Pro-tRNA(Pro) + 97 Ser-tRNA(Ser) + 53 Thr-tRNA(Thr) + 2 Trp-tRNA(Trp) + 23 Tyr-tRNA(Tyr) + 58 Val-tRNA(Val) -> 3746 H+ + 3746 phosphate + 1873 ADP + 1873 GDP + 63 tRNA(Ala) + 35 tRNA(Arg) + 58 tRNA(Asn) + 59 tRNA(Asp) + 11 tRNA(Cys) + 35 tRNA(Gln) + 69 tRNA(Glu) + 25 tRNA(Gly) + 14 tRNA(His) + 68 tRNA(Ile) + 111 tRNA(Leu) + 59 tRNA(Lys) + 13 tRNA(Met) + 49 tRNA(Phe) + 34 tRNA(Pro) + 97 tRNA(Ser) + 53 tRNA(Thr) + 2 tRNA(Trp) + 23 tRNA(Tyr) + 58 tRNA(Val) + YNL287W_peptide | cytoplasm | - | - | -
r_YNR006W_peptide_translation | 2494 H2O + 1247 ATP + 1247 GTP + 30 Ala-tRNA(Ala) + 33 Arg-tRNA(Arg) + 30 Asn-tRNA(Asn) + 39 Asp-tRNA(Asp) + 10 Cys-tRNA(Cys) + 40 Gln-tRNA(Gln) + 64 Glu-tRNA(Glu) + 11 Gly-tRNA(Gly) + 12 His-tRNA(His) + 37 Ile-tRNA(Ile) + 52 Leu-tRNA(Leu) + 47 Lys-tRNA(Lys) + 12 Met-tRNA(Met) + 12 Phe-tRNA(Phe) + 48 Pro-tRNA(Pro) + 68 Ser-tRNA(Ser) + 27 Thr-tRNA(Thr) + 2 Trp-tRNA(Trp) + 19 Tyr-tRNA(Tyr) + 30 Val-tRNA(Val) -> 2494 H+ + 2494 phosphate + 1247 ADP + 1247 GDP + 30 tRNA(Ala) + 33 tRNA(Arg) + 30 tRNA(Asn) + 39 tRNA(Asp) + 10 tRNA(Cys) + 40 tRNA(Gln) + 64 tRNA(Glu) + 11 tRNA(Gly) + 12 tRNA(His) + 37 tRNA(Ile) + 52 tRNA(Leu) + 47 tRNA(Lys) + 12 tRNA(Met) + 12 tRNA(Phe) + 48 tRNA(Pro) + 68 tRNA(Ser) + 27 tRNA(Thr) + 2 tRNA(Trp) + 19 tRNA(Tyr) + 30 tRNA(Val) + YNR006W_peptide | cytoplasm | - | - | -
r_YNR026C_peptide_translation | 1890 H2O + 945 ATP + 945 GTP + 31 Ala-tRNA(Ala) + 10 Arg-tRNA(Arg) + 30 Asn-tRNA(Asn) + 33 Asp-tRNA(Asp) + 3 Cys-tRNA(Cys) + 8 Gln-tRNA(Gln) + 22 Glu-tRNA(Glu) + 28 Gly-tRNA(Gly) + 11 His-tRNA(His) + 39 Ile-tRNA(Ile) + 37 Leu-tRNA(Leu) + 41 Lys-tRNA(Lys) + 8 Met-tRNA(Met) + 23 Phe-tRNA(Phe) + 10 Pro-tRNA(Pro) + 46 Ser-tRNA(Ser) + 42 Thr-tRNA(Thr) + Trp-tRNA(Trp) + 14 Tyr-tRNA(Tyr) + 35 Val-tRNA(Val) -> 1890 H+ + 1890 phosphate + 945 ADP + 945 GDP + 31 tRNA(Ala) + 10 tRNA(Arg) + 30 tRNA(Asn) + 33 tRNA(Asp) + 3 tRNA(Cys) + 8 tRNA(Gln) + 22 tRNA(Glu) + 28 tRNA(Gly) + 11 tRNA(His) + 39 tRNA(Ile) + 37 tRNA(Leu) + 41 tRNA(Lys) + 8 tRNA(Met) + 23 tRNA(Phe) + 10 tRNA(Pro) + 46 tRNA(Ser) + 42 tRNA(Thr) + tRNA(Trp) + 14 tRNA(Tyr) + 35 tRNA(Val) + YNR026C_peptide | cytoplasm | - | - | -
r_YOL013C_peptide_translation | 2210 H2O + 1105 ATP + 1105 GTP + 14 Ala-tRNA(Ala) + 21 Arg-tRNA(Arg) + 33 Asn-tRNA(Asn) + 36 Asp-tRNA(Asp) + 9 Cys-tRNA(Cys) + 27 Gln-tRNA(Gln) + 27 Glu-tRNA(Glu) + 17 Gly-tRNA(Gly) + 14 His-tRNA(His) + 41 Ile-tRNA(Ile) + 71 Leu-tRNA(Leu) + 27 Lys-tRNA(Lys) + 15 Met-tRNA(Met) + 33 Phe-tRNA(Phe) + 19 Pro-tRNA(Pro) + 41 Ser-tRNA(Ser) + 52 Thr-tRNA(Thr) + 9 Trp-tRNA(Trp) + 13 Tyr-tRNA(Tyr) + 33 Val-tRNA(Val) -> 2210 H+ + 2210 phosphate + 1105 ADP + 1105 GDP + 14 tRNA(Ala) + 21 tRNA(Arg) + 33 tRNA(Asn) + 36 tRNA(Asp) + 9 tRNA(Cys) + 27 tRNA(Gln) + 27 tRNA(Glu) + 17 tRNA(Gly) + 14 tRNA(His) + 41 tRNA(Ile) + 71 tRNA(Leu) + 27 tRNA(Lys) + 15 tRNA(Met) + 33 tRNA(Phe) + 19 tRNA(Pro) + 41 tRNA(Ser) + 52 tRNA(Thr) + 9 tRNA(Trp) + 13 tRNA(Tyr) + 33 tRNA(Val) + YOL013C_peptide | cytoplasm | - | - | -
r_YOL031C_peptide_translation | 1690 H2O + 845 ATP + 845 GTP + 17 Ala-tRNA(Ala) + 20 Arg-tRNA(Arg) + 37 Asn-tRNA(Asn) + 30 Asp-tRNA(Asp) + 4 Cys-tRNA(Cys) + 14 Gln-tRNA(Gln) + 32 Glu-tRNA(Glu) + 14 Gly-tRNA(Gly) + 11 His-tRNA(His) + 38 Ile-tRNA(Ile) + 49 Leu-tRNA(Leu) + 28 Lys-tRNA(Lys) + 10 Met-tRNA(Met) + 18 Phe-tRNA(Phe) + 16 Pro-tRNA(Pro) + 41 Ser-tRNA(Ser) + 15 Thr-tRNA(Thr) + 4 Trp-tRNA(Trp) + 9 Tyr-tRNA(Tyr) + 15 Val-tRNA(Val) -> 1690 H+ + 1690 phosphate + 845 ADP + 845 GDP + 17 tRNA(Ala) + 20 tRNA(Arg) + 37 tRNA(Asn) + 30 tRNA(Asp) + 4 tRNA(Cys) + 14 tRNA(Gln) + 32 tRNA(Glu) + 14 tRNA(Gly) + 11 tRNA(His) + 38 tRNA(Ile) + 49 tRNA(Leu) + 28 tRNA(Lys) + 10 tRNA(Met) + 18 tRNA(Phe) + 16 tRNA(Pro) + 41 tRNA(Ser) + 15 tRNA(Thr) + 4 tRNA(Trp) + 9 tRNA(Tyr) + 15 tRNA(Val) + YOL031C_peptide | cytoplasm | - | - | -
r_YOL111C_peptide_translation | 854 H2O + 427 ATP + 427 GTP + 15 Ala-tRNA(Ala) + 3 Arg-tRNA(Arg) + 10 Asn-tRNA(Asn) + 10 Asp-tRNA(Asp) + 12 Gln-tRNA(Gln) + 14 Glu-tRNA(Glu) + 5 Gly-tRNA(Gly) + 7 His-tRNA(His) + 11 Ile-tRNA(Ile) + 26 Leu-tRNA(Leu) + 26 Lys-tRNA(Lys) + 4 Met-tRNA(Met) + 6 Phe-tRNA(Phe) + 17 Pro-tRNA(Pro) + 17 Ser-tRNA(Ser) + 15 Thr-tRNA(Thr) + 2 Trp-tRNA(Trp) + 3 Tyr-tRNA(Tyr) + 10 Val-tRNA(Val) -> 854 H+ + 854 phosphate + 427 ADP + 427 GDP + 15 tRNA(Ala) + 3 tRNA(Arg) + 10 tRNA(Asn) + 10 tRNA(Asp) + 12 tRNA(Gln) + 14 tRNA(Glu) + 5 tRNA(Gly) + 7 tRNA(His) + 11 tRNA(Ile) + 26 tRNA(Leu) + 26 tRNA(Lys) + 4 tRNA(Met) + 6 tRNA(Phe) + 17 tRNA(Pro) + 17 tRNA(Ser) + 15 tRNA(Thr) + 2 tRNA(Trp) + 3 tRNA(Tyr) + 10 tRNA(Val) + YOL111C_peptide | cytoplasm | - | - | -
r_YOR007C_peptide_translation | 1390 H2O + 695 ATP + 695 GTP + 45 Ala-tRNA(Ala) + 9 Arg-tRNA(Arg) + 24 Asn-tRNA(Asn) + 24 Asp-tRNA(Asp) + Cys-tRNA(Cys) + 16 Gln-tRNA(Gln) + 31 Glu-tRNA(Glu) + 28 Gly-tRNA(Gly) + 2 His-tRNA(His) + 17 Ile-tRNA(Ile) + 25 Leu-tRNA(Leu) + 28 Lys-tRNA(Lys) + 16 Met-tRNA(Met) + 8 Phe-tRNA(Phe) + 13 Pro-tRNA(Pro) + 29 Ser-tRNA(Ser) + 8 Thr-tRNA(Thr) + 11 Tyr-tRNA(Tyr) + 12 Val-tRNA(Val) -> 1390 H+ + 1390 phosphate + 695 ADP + 695 GDP + 45 tRNA(Ala) + 9 tRNA(Arg) + 24 tRNA(Asn) + 24 tRNA(Asp) + tRNA(Cys) + 16 tRNA(Gln) + 31 tRNA(Glu) + 28 tRNA(Gly) + 2 tRNA(His) + 17 tRNA(Ile) + 25 tRNA(Leu) + 28 tRNA(Lys) + 16 tRNA(Met) + 8 tRNA(Phe) + 13 tRNA(Pro) + 29 tRNA(Ser) + 8 tRNA(Thr) + 11 tRNA(Tyr) + 12 tRNA(Val) + YOR007C_peptide | cytoplasm | - | - | -
r_YOR036W_peptide_translation | 1158 H2O + 579 ATP + 579 GTP + 18 Ala-tRNA(Ala) + 18 Arg-tRNA(Arg) + 16 Asn-tRNA(Asn) + 16 Asp-tRNA(Asp) + 23 Gln-tRNA(Gln) + 31 Glu-tRNA(Glu) + 12 Gly-tRNA(Gly) + 24 Ile-tRNA(Ile) + 24 Leu-tRNA(Leu) + 18 Lys-tRNA(Lys) + 8 Met-tRNA(Met) + 14 Phe-tRNA(Phe) + 3 Pro-tRNA(Pro) + 23 Ser-tRNA(Ser) + 13 Thr-tRNA(Thr) + 2 Trp-tRNA(Trp) + 5 Tyr-tRNA(Tyr) + 21 Val-tRNA(Val) -> 1158 H+ + 1158 phosphate + 579 ADP + 579 GDP + 18 tRNA(Ala) + 18 tRNA(Arg) + 16 tRNA(Asn) + 16 tRNA(Asp) + 23 tRNA(Gln) + 31 tRNA(Glu) + 12 tRNA(Gly) + 24 tRNA(Ile) + 24 tRNA(Leu) + 18 tRNA(Lys) + 8 tRNA(Met) + 14 tRNA(Phe) + 3 tRNA(Pro) + 23 tRNA(Ser) + 13 tRNA(Thr) + 2 tRNA(Trp) + 5 tRNA(Tyr) + 21 tRNA(Val) + YOR036W_peptide | cytoplasm | - | - | -
r_YOR069W_peptide_translation | 2706 H2O + 1353 ATP + 1353 GTP + 39 Ala-tRNA(Ala) + 32 Arg-tRNA(Arg) + 44 Asn-tRNA(Asn) + 46 Asp-tRNA(Asp) + 2 Cys-tRNA(Cys) + 27 Gln-tRNA(Gln) + 70 Glu-tRNA(Glu) + 29 Gly-tRNA(Gly) + 9 His-tRNA(His) + 36 Ile-tRNA(Ile) + 60 Leu-tRNA(Leu) + 59 Lys-tRNA(Lys) + 12 Met-tRNA(Met) + 32 Phe-tRNA(Phe) + 25 Pro-tRNA(Pro) + 70 Ser-tRNA(Ser) + 35 Thr-tRNA(Thr) + 6 Trp-tRNA(Trp) + 12 Tyr-tRNA(Tyr) + 31 Val-tRNA(Val) -> 2706 H+ + 2706 phosphate + 1353 ADP + 1353 GDP + 39 tRNA(Ala) + 32 tRNA(Arg) + 44 tRNA(Asn) + 46 tRNA(Asp) + 2 tRNA(Cys) + 27 tRNA(Gln) + 70 tRNA(Glu) + 29 tRNA(Gly) + 9 tRNA(His) + 36 tRNA(Ile) + 60 tRNA(Leu) + 59 tRNA(Lys) + 12 tRNA(Met) + 32 tRNA(Phe) + 25 tRNA(Pro) + 70 tRNA(Ser) + 35 tRNA(Thr) + 6 tRNA(Trp) + 12 tRNA(Tyr) + 31 tRNA(Val) + YOR069W_peptide | cytoplasm | - | - | -
r_YOR085W_peptide_translation | 1406 H2O + 703 ATP + 703 GTP + 26 Ala-tRNA(Ala) + 7 Arg-tRNA(Arg) + 14 Asn-tRNA(Asn) + 12 Asp-tRNA(Asp) + 5 Cys-tRNA(Cys) + 13 Gln-tRNA(Gln) + 12 Glu-tRNA(Glu) + 8 Gly-tRNA(Gly) + 7 His-tRNA(His) + 35 Ile-tRNA(Ile) + 37 Leu-tRNA(Leu) + 21 Lys-tRNA(Lys) + 10 Met-tRNA(Met) + 33 Phe-tRNA(Phe) + 21 Pro-tRNA(Pro) + 34 Ser-tRNA(Ser) + 23 Thr-tRNA(Thr) + 4 Trp-tRNA(Trp) + 9 Tyr-tRNA(Tyr) + 20 Val-tRNA(Val) -> 1406 H+ + 1406 phosphate + 703 ADP + 703 GDP + 26 tRNA(Ala) + 7 tRNA(Arg) + 14 tRNA(Asn) + 12 tRNA(Asp) + 5 tRNA(Cys) + 13 tRNA(Gln) + 12 tRNA(Glu) + 8 tRNA(Gly) + 7 tRNA(His) + 35 tRNA(Ile) + 37 tRNA(Leu) + 21 tRNA(Lys) + 10 tRNA(Met) + 33 tRNA(Phe) + 21 tRNA(Pro) + 34 tRNA(Ser) + 23 tRNA(Thr) + 4 tRNA(Trp) + 9 tRNA(Tyr) + 20 tRNA(Val) + YOR085W_peptide | cytoplasm | - | - | -
r_YOR103C_peptide_translation | 526 H2O + 263 ATP + 263 GTP + 11 Ala-tRNA(Ala) + 4 Arg-tRNA(Arg) + 6 Asn-tRNA(Asn) + 3 Asp-tRNA(Asp) + 5 Cys-tRNA(Cys) + 5 Gln-tRNA(Gln) + 3 Glu-tRNA(Glu) + 4 Gly-tRNA(Gly) + 2 His-tRNA(His) + 12 Ile-tRNA(Ile) + 16 Leu-tRNA(Leu) + 9 Lys-tRNA(Lys) + 3 Met-tRNA(Met) + 17 Phe-tRNA(Phe) + 5 Pro-tRNA(Pro) + 8 Ser-tRNA(Ser) + 8 Thr-tRNA(Thr) + 2 Tyr-tRNA(Tyr) + 8 Val-tRNA(Val) -> 526 H+ + 526 phosphate + 263 ADP + 263 GDP + 11 tRNA(Ala) + 4 tRNA(Arg) + 6 tRNA(Asn) + 3 tRNA(Asp) + 5 tRNA(Cys) + 5 tRNA(Gln) + 3 tRNA(Glu) + 4 tRNA(Gly) + 2 tRNA(His) + 12 tRNA(Ile) + 16 tRNA(Leu) + 9 tRNA(Lys) + 3 tRNA(Met) + 17 tRNA(Phe) + 5 tRNA(Pro) + 8 tRNA(Ser) + 8 tRNA(Thr) + 2 tRNA(Tyr) + 8 tRNA(Val) + YOR103C_peptide | cytoplasm | - | - | -
r_YOR106W_peptide_translation | 1138 H2O + 569 ATP + 569 GTP + 9 Ala-tRNA(Ala) + 13 Arg-tRNA(Arg) + 16 Asn-tRNA(Asn) + 11 Asp-tRNA(Asp) + 4 Cys-tRNA(Cys) + 35 Gln-tRNA(Gln) + 26 Glu-tRNA(Glu) + 10 Gly-tRNA(Gly) + 10 His-tRNA(His) + 23 Ile-tRNA(Ile) + 25 Leu-tRNA(Leu) + 22 Lys-tRNA(Lys) + 4 Met-tRNA(Met) + 8 Phe-tRNA(Phe) + 8 Pro-tRNA(Pro) + 26 Ser-tRNA(Ser) + 16 Thr-tRNA(Thr) + 4 Tyr-tRNA(Tyr) + 14 Val-tRNA(Val) -> 1138 H+ + 1138 phosphate + 569 ADP + 569 GDP + 9 tRNA(Ala) + 13 tRNA(Arg) + 16 tRNA(Asn) + 11 tRNA(Asp) + 4 tRNA(Cys) + 35 tRNA(Gln) + 26 tRNA(Glu) + 10 tRNA(Gly) + 10 tRNA(His) + 23 tRNA(Ile) + 25 tRNA(Leu) + 22 tRNA(Lys) + 4 tRNA(Met) + 8 tRNA(Phe) + 8 tRNA(Pro) + 26 tRNA(Ser) + 16 tRNA(Thr) + 4 tRNA(Tyr) + 14 tRNA(Val) + YOR106W_peptide | cytoplasm | - | - | -
r_YOR115C_peptide_translation | 1078 H2O + 539 ATP + 539 GTP + 7 Ala-tRNA(Ala) + 12 Arg-tRNA(Arg) + 17 Asn-tRNA(Asn) + 12 Asp-tRNA(Asp) + 2 Cys-tRNA(Cys) + 17 Gln-tRNA(Gln) + 22 Glu-tRNA(Glu) + 13 Gly-tRNA(Gly) + 8 His-tRNA(His) + 24 Ile-tRNA(Ile) + 27 Leu-tRNA(Leu) + 17 Lys-tRNA(Lys) + 10 Met-tRNA(Met) + 12 Phe-tRNA(Phe) + 13 Pro-tRNA(Pro) + 24 Ser-tRNA(Ser) + 9 Thr-tRNA(Thr) + Trp-tRNA(Trp) + 7 Tyr-tRNA(Tyr) + 15 Val-tRNA(Val) -> 1078 H+ + 1078 phosphate + 539 ADP + 539 GDP + 7 tRNA(Ala) + 12 tRNA(Arg) + 17 tRNA(Asn) + 12 tRNA(Asp) + 2 tRNA(Cys) + 17 tRNA(Gln) + 22 tRNA(Glu) + 13 tRNA(Gly) + 8 tRNA(His) + 24 tRNA(Ile) + 27 tRNA(Leu) + 17 tRNA(Lys) + 10 tRNA(Met) + 12 tRNA(Phe) + 13 tRNA(Pro) + 24 tRNA(Ser) + 9 tRNA(Thr) + tRNA(Trp) + 7 tRNA(Tyr) + 15 tRNA(Val) + YOR115C_peptide | cytoplasm | - | - | -
r_YOR164C_peptide_translation | 1254 H2O + 627 ATP + 627 GTP + 18 Ala-tRNA(Ala) + 9 Arg-tRNA(Arg) + 15 Asn-tRNA(Asn) + 22 Asp-tRNA(Asp) + 2 Cys-tRNA(Cys) + 12 Gln-tRNA(Gln) + 24 Glu-tRNA(Glu) + 15 Gly-tRNA(Gly) + 7 His-tRNA(His) + 20 Ile-tRNA(Ile) + 36 Leu-tRNA(Leu) + 24 Lys-tRNA(Lys) + 7 Met-tRNA(Met) + 24 Phe-tRNA(Phe) + 6 Pro-tRNA(Pro) + 23 Ser-tRNA(Ser) + 11 Thr-tRNA(Thr) + 3 Trp-tRNA(Trp) + 19 Tyr-tRNA(Tyr) + 16 Val-tRNA(Val) -> 1254 H+ + 1254 phosphate + 627 ADP + 627 GDP + 18 tRNA(Ala) + 9 tRNA(Arg) + 15 tRNA(Asn) + 22 tRNA(Asp) + 2 tRNA(Cys) + 12 tRNA(Gln) + 24 tRNA(Glu) + 15 tRNA(Gly) + 7 tRNA(His) + 20 tRNA(Ile) + 36 tRNA(Leu) + 24 tRNA(Lys) + 7 tRNA(Met) + 24 tRNA(Phe) + 6 tRNA(Pro) + 23 tRNA(Ser) + 11 tRNA(Thr) + 3 tRNA(Trp) + 19 tRNA(Tyr) + 16 tRNA(Val) + YOR164C_peptide | cytoplasm | - | - | -
r_YOR254C_peptide_translation | 2658 H2O + 1329 ATP + 1329 GTP + 34 Ala-tRNA(Ala) + 23 Arg-tRNA(Arg) + 31 Asn-tRNA(Asn) + 55 Asp-tRNA(Asp) + 7 Cys-tRNA(Cys) + 24 Gln-tRNA(Gln) + 44 Glu-tRNA(Glu) + 28 Gly-tRNA(Gly) + 13 His-tRNA(His) + 51 Ile-tRNA(Ile) + 63 Leu-tRNA(Leu) + 52 Lys-tRNA(Lys) + 10 Met-tRNA(Met) + 35 Phe-tRNA(Phe) + 36 Pro-tRNA(Pro) + 49 Ser-tRNA(Ser) + 43 Thr-tRNA(Thr) + 8 Trp-tRNA(Trp) + 21 Tyr-tRNA(Tyr) + 37 Val-tRNA(Val) -> 2658 H+ + 2658 phosphate + 1329 ADP + 1329 GDP + 34 tRNA(Ala) + 23 tRNA(Arg) + 31 tRNA(Asn) + 55 tRNA(Asp) + 7 tRNA(Cys) + 24 tRNA(Gln) + 44 tRNA(Glu) + 28 tRNA(Gly) + 13 tRNA(His) + 51 tRNA(Ile) + 63 tRNA(Leu) + 52 tRNA(Lys) + 10 tRNA(Met) + 35 tRNA(Phe) + 36 tRNA(Pro) + 49 tRNA(Ser) + 43 tRNA(Thr) + 8 tRNA(Trp) + 21 tRNA(Tyr) + 37 tRNA(Val) + YOR254C_peptide | cytoplasm | - | - | -
r_YPL010W_peptide_translation | 762 H2O + 381 ATP + 381 GTP + 10 Ala-tRNA(Ala) + 6 Arg-tRNA(Arg) + 8 Asn-tRNA(Asn) + 13 Asp-tRNA(Asp) + 15 Gln-tRNA(Gln) + 15 Glu-tRNA(Glu) + 10 Gly-tRNA(Gly) + 4 His-tRNA(His) + 15 Ile-tRNA(Ile) + 24 Leu-tRNA(Leu) + 14 Lys-tRNA(Lys) + 5 Met-tRNA(Met) + 7 Phe-tRNA(Phe) + 5 Pro-tRNA(Pro) + 13 Ser-tRNA(Ser) + 7 Thr-tRNA(Thr) + Trp-tRNA(Trp) + 9 Tyr-tRNA(Tyr) + 9 Val-tRNA(Val) -> 762 H+ + 762 phosphate + 381 ADP + 381 GDP + 10 tRNA(Ala) + 6 tRNA(Arg) + 8 tRNA(Asn) + 13 tRNA(Asp) + 15 tRNA(Gln) + 15 tRNA(Glu) + 10 tRNA(Gly) + 4 tRNA(His) + 15 tRNA(Ile) + 24 tRNA(Leu) + 14 tRNA(Lys) + 5 tRNA(Met) + 7 tRNA(Phe) + 5 tRNA(Pro) + 13 tRNA(Ser) + 7 tRNA(Thr) + tRNA(Trp) + 9 tRNA(Tyr) + 9 tRNA(Val) + YPL010W_peptide | cytoplasm | - | - | -
r_YPL050C_peptide_translation | 1586 H2O + 793 ATP + 793 GTP + 27 Ala-tRNA(Ala) + 16 Arg-tRNA(Arg) + 21 Asn-tRNA(Asn) + 21 Asp-tRNA(Asp) + Cys-tRNA(Cys) + 18 Gln-tRNA(Gln) + 29 Glu-tRNA(Glu) + 19 Gly-tRNA(Gly) + 16 His-tRNA(His) + 29 Ile-tRNA(Ile) + 40 Leu-tRNA(Leu) + 29 Lys-tRNA(Lys) + 12 Met-tRNA(Met) + 21 Phe-tRNA(Phe) + 18 Pro-tRNA(Pro) + 19 Ser-tRNA(Ser) + 19 Thr-tRNA(Thr) + 7 Trp-tRNA(Trp) + 19 Tyr-tRNA(Tyr) + 15 Val-tRNA(Val) -> 1586 H+ + 1586 phosphate + 793 ADP + 793 GDP + 27 tRNA(Ala) + 16 tRNA(Arg) + 21 tRNA(Asn) + 21 tRNA(Asp) + tRNA(Cys) + 18 tRNA(Gln) + 29 tRNA(Glu) + 19 tRNA(Gly) + 16 tRNA(His) + 29 tRNA(Ile) + 40 tRNA(Leu) + 29 tRNA(Lys) + 12 tRNA(Met) + 21 tRNA(Phe) + 18 tRNA(Pro) + 19 tRNA(Ser) + 19 tRNA(Thr) + 7 tRNA(Trp) + 19 tRNA(Tyr) + 15 tRNA(Val) + YPL050C_peptide | cytoplasm | - | - | -
r_YPL085W_peptide_translation | 8786 H2O + 4393 ATP + 4393 GTP + 141 Ala-tRNA(Ala) + 58 Arg-tRNA(Arg) + 168 Asn-tRNA(Asn) + 135 Asp-tRNA(Asp) + 3 Cys-tRNA(Cys) + 113 Gln-tRNA(Gln) + 158 Glu-tRNA(Glu) + 95 Gly-tRNA(Gly) + 48 His-tRNA(His) + 116 Ile-tRNA(Ile) + 155 Leu-tRNA(Leu) + 162 Lys-tRNA(Lys) + 35 Met-tRNA(Met) + 59 Phe-tRNA(Phe) + 175 Pro-tRNA(Pro) + 249 Ser-tRNA(Ser) + 141 Thr-tRNA(Thr) + 16 Trp-tRNA(Trp) + 54 Tyr-tRNA(Tyr) + 115 Val-tRNA(Val) -> 8786 H+ + 8786 phosphate + 4393 ADP + 4393 GDP + 141 tRNA(Ala) + 58 tRNA(Arg) + 168 tRNA(Asn) + 135 tRNA(Asp) + 3 tRNA(Cys) + 113 tRNA(Gln) + 158 tRNA(Glu) + 95 tRNA(Gly) + 48 tRNA(His) + 116 tRNA(Ile) + 155 tRNA(Leu) + 162 tRNA(Lys) + 35 tRNA(Met) + 59 tRNA(Phe) + 175 tRNA(Pro) + 249 tRNA(Ser) + 141 tRNA(Thr) + 16 tRNA(Trp) + 54 tRNA(Tyr) + 115 tRNA(Val) + YPL085W_peptide | cytoplasm | - | - | -
r_YPL094C_peptide_translation | 1102 H2O + 551 ATP + 551 GTP + 21 Ala-tRNA(Ala) + 14 Arg-tRNA(Arg) + 12 Asn-tRNA(Asn) + 8 Asp-tRNA(Asp) + 3 Cys-tRNA(Cys) + 12 Gln-tRNA(Gln) + 16 Glu-tRNA(Glu) + 17 Gly-tRNA(Gly) + 5 His-tRNA(His) + 19 Ile-tRNA(Ile) + 26 Leu-tRNA(Leu) + 29 Lys-tRNA(Lys) + 6 Met-tRNA(Met) + 15 Phe-tRNA(Phe) + 12 Pro-tRNA(Pro) + 19 Ser-tRNA(Ser) + 6 Thr-tRNA(Thr) + 3 Trp-tRNA(Trp) + 15 Tyr-tRNA(Tyr) + 17 Val-tRNA(Val) -> 1102 H+ + 1102 phosphate + 551 ADP + 551 GDP + 21 tRNA(Ala) + 14 tRNA(Arg) + 12 tRNA(Asn) + 8 tRNA(Asp) + 3 tRNA(Cys) + 12 tRNA(Gln) + 16 tRNA(Glu) + 17 tRNA(Gly) + 5 tRNA(His) + 19 tRNA(Ile) + 26 tRNA(Leu) + 29 tRNA(Lys) + 6 tRNA(Met) + 15 tRNA(Phe) + 12 tRNA(Pro) + 19 tRNA(Ser) + 6 tRNA(Thr) + 3 tRNA(Trp) + 15 tRNA(Tyr) + 17 tRNA(Val) + YPL094C_peptide | cytoplasm | - | - | -